Path2Models BMID000000142433: Aflatoxin biosynthesis
Organism: Coprococcus sp. ART55/1
1 reaction and 1 gene.
The model assigns no subsystems; reactions are grouped by the KEGG pathway of their KEGG reaction, so a group may be only a fragment of its pathway. Arrows are two-way because the pipeline did not curate directions.

reaction | equation | compartment | EC | gene rule | PMID
MNXR358_i: Acetyl-CoA:carbon-dioxide ligase (ADP-forming) | H(+) + malonyl-CoA(5-) + ADP + phosphate <-> acetyl-CoA(4-) + ATP + bicarbonate | intracellular | 6.4.1.2 | CCU_20610 | -